Cardiolipin Biosynthesis CL(i-16:0/i-16:0/23:0/23:0) (PW546319)

Organism: Mus musculus
Category: Metabolic
Propagated by homology from PW467091

Summary:
Cardiolipin (CL) is an important component of the inner mitochondrial membrane where it constitutes about 20% of the total lipid composition. It is essential for the optimal function of numerous enzymes that are involved in mitochondrial energy metabolism (Wikipedia). Cardiolipin biosynthesis occurs mainly in the mitochondria, but there also exists an alternative synthesis route for CDP-diacylglycerol that takes place in the endoplasmic reticulum. This second route may supplement this pathway. All membrane-localized enzymes are coloured dark green in the image. First, dihydroxyacetone phosphate (or glycerone phosphate) from glycolysis is used by the cytosolic enzyme glycerol-3-phosphate dehydrogenase [NAD(+)] to synthesize sn-glycerol 3-phosphate. Second, the mitochondrial outer membrane enzyme glycerol-3-phosphate acyltransferase esterifies an acyl-group to the sn-1 position of sn-glycerol 3-phosphate to form 1-acyl-sn-glycerol 3-phosphate (lysophosphatidic acid or LPA). Third, the enzyme 1-acyl-sn-glycerol-3-phosphate acyltransferase converts LPA into phosphatidic acid (PA or 1,2-diacyl-sn-glycerol 3-phosphate) by esterifying an acyl-group to the sn-2 position of the glycerol backbone. PA is then transferred to the inner mitochondrial membrane to continue cardiolipin synthesis. Fourth, magnesium-dependent phosphatidate cytidylyltransferase catalyzes the conversion of PA into CDP-diacylglycerol. Fifth, CDP-diacylglycerol--glycerol-3-phosphate 3-phosphatidyltransferase synthesizes phosphatidylglycerophosphate (PGP). Sixth, phosphatidylglycerophosphatase and protein-tyrosine phosphatase dephosphorylates PGP to form phosphatidylglycerol (PG). Last, cardiolipin synthase catalyzes the synthesis of cardiolipin by transferring a phosphatidyl group from a second CDP-diacylglycerol to PG. It requires a divalent metal cation cofactor.

Proteins:
Glycerol-3-phosphate dehydrogenase [NAD(+)], cytoplasmic (Gpd1, P13707); Glycerol-3-phosphate dehydrogenase [NAD(+)], cytoplasmic (Gpd1, Q5DTS5); 1-Acyl-sn-glycerol-3-phosphate acyltransferase epsilon (Agpat5, Q9D1E8); 1-acyl-sn-glycerol-3-phosphate acyltransferase epsilon (Agpat5, Q8CGN6); Phosphatidate cytidylyltransferase 2 (Cds2, Q99L43); Phosphatidate cytidylyltransferase 2 (Cds2, Q6NSU1); CDP-diacylglycerol--glycerol-3-phosphate 3-phosphatidyltransferase, mitochondrial (Pgs1, Q8BHF7); CDP-diacylglycerol--glycerol-3-phosphate 3-phosphatidyltransferase, mitochondrial (Pgs1, Q8R4R7); Phosphatidylglycerophosphatase and protein-tyrosine phosphatase 1 (Ptpmt1, Q66GT5); Phosphatidylglycerophosphatase and protein-tyrosine phosphatase 1 (Ptpmt1, Q9D622); Glycerol-3-phosphate acyltransferase; Cardiolipin synthase

Genes in the diagram:
Gpam, Crls1

Metabolites:
CDP-DG(i-16:0/i-16:0); Coenzyme A; Cytidine monophosphate; Cytidine triphosphate; Dihydroxyacetone phosphate; Glycerol 3-phosphate; Hydrogen Ion; Isohexadecanoyl-CoA; NAD; NADH; PG(16:0/16:0); Phosphate; Pyrophosphate; Water

Reactions among these elements:
1. Dihydroxyacetone phosphate + NADH => Glycerol 3-phosphate + NAD; catalyst: Glycerol-3-phosphate dehydrogenase [NAD(+)], cytoplasmic (Gpd1)